Flavonoid, isoflavonoid, and polyphenol metabolism in Staphylococcus epidermidis SK135
Subsystem of AGORA2 Staphylococcus epidermidis SK135, a genome-scale metabolic model of Staphylococcus epidermidis SK135, version 2.01. It holds 17 reactions and 16 genes.

1. S-Adenosyl-L-methionine:zymosterol C-methyltransferase
   S-Adenosyl-L-methionine + zymosterol <=> S-Adenosyl-L-homocysteine + Fecosterol + H+  (cytosol)
   Genes: HMPREF0797_RS03615 or EQW00_RS07065

2. S-Adenosyl-L-methionine: Cycloartenol Methyltransferase
   S-Adenosyl-L-methionine + Cycloartenol <=> 24-Methylenecycloartanol + S-Adenosyl-L-homocysteine + H+  (cytosol)
   Genes: HMPREF0797_RS03615 or EQW00_RS07065

3. S-adenosyl-L-methionine:16-methoxy-2,3-dihydro-3-hydroxytabersonine N-methyltransferase
   16-Methoxy-2,3-dihydro-3-hydroxytabersonine + S-Adenosyl-L-methionine <=> S-Adenosyl-L-homocysteine + Deacetoxyvindoline + H+  (cytosol)
   Genes: panB or HMPREF0797_RS00075

4. Deoxylimonate A-ring-lactonohydrolase
   Deoxylimonate + H2O <=> Deoxylimononic acid D-ring-lactone + H+  (cytosol)
   Genes: EQW00_RS05520 or WP_001832556.1 or HMPREF0797_RS02990 or HMPREF0797_RS05095

5. Gamma-Coniceine reductase
   gamma-Coniceine + NADPH <=> Coniine + NADP+  (cytosol)
   Genes: WP_002438089.1

6. hydroxycinnamoyl-CoA:anthocyanidin 3,5-diglucoside 5-O-glucoside-6-O-hydroxycinnamoyltransferase
   Caffeoyl-CoA + Pelargonidin 3,5-di-beta-D-glucoside <=> CoA + H+ + Pelargonidin 3-glucoside 5-caffeoylglucoside  (cytosol)
   Genes: HMPREF0797_RS07085

7. hydroxycinnamoyl-CoA:anthocyanidin 3,5-diglucoside 5-O-glucoside-6-O-hydroxycinnamoyltransferase
   Caffeoyl-CoA + Delphinidin 3,5-diglucoside <=> CoA + Delphinidin 3-glucoside 5-caffoyl-glucoside + H+  (cytosol)
   Genes: HMPREF0797_RS07085

8. hydroxycinnamoyl-CoA:anthocyanidin 3,5-diglucoside 5-O-glucoside-6-O-hydroxycinnamoyltransferase
   4-coumaroyl-CoA(4-) + Pelargonidin 3,5-di-beta-D-glucoside <=> Pelargonidin 3-O-beta-D-glucoside 5-O-(6-coumaroyl-beta-D-glucoside) + CoA  (cytosol)
   Genes: HMPREF0797_RS07085

9. hydroxycinnamoyl-CoA:anthocyanidin 3,5-diglucoside 5-O-glucoside-6-O-hydroxycinnamoyltransferase
   4-coumaroyl-CoA(4-) + Delphinidin 3,5-diglucoside <=> Delphinidin 3-O-beta-D-glucoside 5-O-(6-coumaroyl-beta-D-glucoside) + CoA  (cytosol)
   Genes: HMPREF0797_RS07085

10. hydroxycinnamoyl-CoA:anthocyanidin 3,5-diglucoside 5-O-glucoside-6-O-hydroxycinnamoyltransferase
   Caffeoyl-CoA + Cyanin <=> Cyanidin 3-glucoside 5-caffeoylglucoside + CoA + H+  (cytosol)
   Genes: HMPREF0797_RS07085

11. hydroxycinnamoyl-CoA:anthocyanidin 3,5-diglucoside 5-O-glucoside-6-O-hydroxycinnamoyltransferase
   4-coumaroyl-CoA(4-) + Cyanin <=> Cyanidin 3-O-beta-D-glucoside 5-O-(6-coumaroyl-beta-D-glucoside) + CoA  (cytosol)
   Genes: HMPREF0797_RS07085

12. 4-Methylumbelliferyl-acetate acylhydrolase
   4-Methylumbelliferyl acetate + H2O <=> Acetate + H+ + Hymecromone  (cytosol)
   Genes: EQW00_RS09080

13. (R)-mandelate:NAD+ 2-oxidoreductase
   NAD+ + (R)-Mandelate <=> Benzoylformate + H+ + NADH  (cytosol)
   Genes: WP_002439689.1 or HMPREF0797_RS03435

14. (R)-(+)-Citronellal:NAD+ Oxidoreductase
   H2O + NAD+ + (R)-(+)-Citronellal <=> Citronellate + 2 H+ + NADH  (cytosol)
   Genes: HMPREF0797_RS03435 or WP_002439689.1

15. (S)-(-)-Citronellal:NAD+ Oxidoreductase
   H2O + NAD+ + (S)-3,7-Dimethyloct-6-enal <=> Citronellate + 2 H+ + NADH  (cytosol)
   Genes: WP_002439689.1 or HMPREF0797_RS03435

16. violaxanthin-neoxanthin isomerase (epoxide-opening)
   Violaxanthin <=> Neoxanthin  (cytosol)
   Genes: EQW00_RS09690 or WP_002455906.1 or HMPREF0797_RS08300

17. violaxanthin-neoxanthin isomerase (epoxide-opening)
   9-cis-Neoxanthin <=> 9-cis-Violaxanthin  (cytosol)
   Genes: HMPREF0797_RS08300 or WP_002455906.1 or EQW00_RS09690